Biosynthesis of nucleotide sugars - Olleya sp. Bg11-27
KEGG pathway oll01250
Organism: Olleya sp. Bg11-27 (Prokaryotes > Bacteria > Bacteroidota > Olleya)
The steps and any description are KEGG's general ones. This genome's genes are matched to them by orthology.
Class: Pathway map

CMP-KDO biosynthesis, ribulose-5P => CMP-KDO (module M00063, complete in this genome)
1) D-Ribulose 5-phosphate => D-Arabinose 5-phosphate. D-Arabinose 5-phosphate <=> D-Ribulose 5-phosphate (R01530, EC 5.3.1.13). Catalysed by arabinose-5-phosphate isomerase: CW732_09185.
2) D-Arabinose 5-phosphate => 3-Deoxy-D-manno-octulosonate 8-phosphate. 3-Deoxy-D-manno-octulosonate 8-phosphate + Orthophosphate <=> Phosphoenolpyruvate + D-Arabinose 5-phosphate + H2O (R03254, EC 2.5.1.55). Catalysed by 2-dehydro-3-deoxyphosphooctonate aldolase (KDO 8-P synthase): CW732_18320.
3) 3-Deoxy-D-manno-octulosonate 8-phosphate => 3-Deoxy-D-manno-octulosonate. 3-Deoxy-D-manno-octulosonate 8-phosphate + H2O <=> 3-Deoxy-D-manno-octulosonate + Orthophosphate (R03350, EC 3.1.3.45). Catalysed by 3-deoxy-D-manno-octulosonate 8-phosphate phosphatase (KDO 8-P phosphatase): CW732_16080.
4) 3-Deoxy-D-manno-octulosonate => CMP-3-deoxy-D-manno-octulosonate. CTP + 3-Deoxy-D-manno-octulosonate <=> Diphosphate + CMP-3-deoxy-D-manno-octulosonate (R03351, EC 2.7.7.38). Catalysed by 3-deoxy-manno-octulosonate cytidylyltransferase (CMP-KDO synthetase): kdsB (CW732_11510).

dTDP-L-Rha biosynthesis, Glc-1P => dTDP-L-Rha (module M00793, complete in this genome)
1) D-Glucose 1-phosphate => dTDP-glucose. dTTP + D-Glucose 1-phosphate <=> Diphosphate + dTDP-glucose (R02328, EC 2.7.7.24). Catalysed by glucose-1-phosphate thymidylyltransferase: rfbA (CW732_03170), CW732_03460.
2) dTDP-glucose => dTDP-4-oxo-6-deoxy-D-glucose. dTDP-glucose <=> dTDP-4-oxo-6-deoxy-D-glucose + H2O (R06513, EC 4.2.1.46). Catalysed by dTDP-glucose 4,6-dehydratase: rfbB (CW732_03165), CW732_03310.
3) dTDP-4-oxo-6-deoxy-D-glucose <=> dTDP-4-dehydro-beta-L-rhamnose (R06514, EC 5.1.3.13). Catalysed by dTDP-4-dehydrorhamnose 3,5-epimerase: rfbC (CW732_03175).
4) dTDP-4-dehydro-beta-L-rhamnose => dTDP-L-rhamnose. dTDP-L-rhamnose + NADP+ <=> dTDP-4-dehydro-beta-L-rhamnose + NADPH + H+ (R02777, EC 1.1.1.133). Catalysed by dTDP-4-dehydrorhamnose reductase: rfbD (CW732_03180).

UDP-GalNAcA biosynthesis, UDP-GlcNAc => UDP-GalNAcA (module M01036, complete in this genome)
1) UDP-N-acetyl-alpha-D-glucosamine => UDP-N-acetyl-2-amino-2-deoxy-D-glucuronate. UDP-N-acetyl-alpha-D-glucosamine + 2 NAD+ + H2O <=> UDP-N-acetyl-2-amino-2-deoxy-D-glucuronate + 2 NADH + 2 H+ (R00421, EC 1.1.1.136). Catalysed by UDP-N-acetyl-D-glucosamine/UDP-N-acetyl-D-galactosamine dehydrogenase: CW732_03160.
2) UDP-N-acetyl-2-amino-2-deoxy-D-glucuronate <=> UDP-N-acetyl-D-galactosaminuronic acid (R08706, EC 5.1.3.45). Catalysed by UDP-N-acetylglucosamine/UDP-N-acetyl-alpha-D-glucosaminouronate 4-epimerase: CW732_03155.
3) From the substrate of step 1: UDP-N-acetyl-alpha-D-glucosamine <=> UDP-N-acetyl-D-galactosamine (R00418, EC 5.1.3.7). Catalysed by UDP-N-acetylglucosamine/UDP-N-acetyl-alpha-D-glucosaminouronate 4-epimerase: CW732_03155.
4) UDP-N-acetyl-D-galactosamine => UDP-N-acetyl-D-galactosaminuronic acid. UDP-N-acetyl-D-galactosamine + 2 NAD+ + H2O <=> UDP-N-acetyl-D-galactosaminuronic acid + 2 NADH + 2 H+ (R06894, EC 1.1.1.-). Catalysed by UDP-N-acetyl-D-glucosamine/UDP-N-acetyl-D-galactosamine dehydrogenase: CW732_03160.

GDP-Man biosynthesis, Fru-6P => GDP-Man (module M01000, complete in this genome)
1) D-Fructose 6-phosphate <=> D-Mannose 6-phosphate. D-Mannose 6-phosphate <=> D-Fructose 6-phosphate (R00772, EC 5.3.1.8). Catalysed by mannose-6-phosphate isomerase: CW732_01075, CW732_05100.
2) D-Mannose 6-phosphate <=> D-Mannose 1-phosphate (R01818, EC 5.4.2.8). Catalysed by phosphomannomutase: glmM (CW732_15535).
3) D-Mannose 1-phosphate => GDP-mannose. GTP + D-Mannose 1-phosphate <=> Diphosphate + GDP-mannose (R00885, EC 2.7.7.13). Catalysed by mannose-1-phosphate guanylyltransferase: CW732_19045.

UDP-GlcA/GalA biosynthesis, UDP-Glc => UDP-GlcA => UDP-GalA (module M00999, complete in this genome)
1) UDP-glucose => UDP-glucuronate. UDP-glucose + H2O + 2 NAD+ <=> UDP-glucuronate + 2 NADH + 2 H+ (R00286, EC 1.1.1.22). Catalysed by UDPglucose 6-dehydrogenase: CW732_03275, CW732_03305.
2) UDP-glucuronate <=> UDP-D-galacturonate (R01385, EC 5.1.3.6). Catalysed by UDP-glucuronate 4-epimerase: CW732_08735.

UDP-Galf biosynthesis, UDP-Glc => UDP-Galf (module M01004, complete in this genome)
1) UDP-glucose <=> UDP-alpha-D-galactose (R00291, EC 5.1.3.2). Catalysed by UDP-glucose 4-epimerase: galE (CW732_00285).
2) UDP-alpha-D-galactose <=> UDP-alpha-D-galactofuranose (R00505, EC 5.4.99.9). Catalysed by UDP-galactopyranose mutase: glf (CW732_16345).

UDP-MurNAc biosynthesis, Fru-6P => UDP-MurNAc (module M00995, partly present)
1) D-Fructose 6-phosphate => D-Glucosamine 6-phosphate. L-Glutamine + D-Fructose 6-phosphate <=> L-Glutamate + D-Glucosamine 6-phosphate (R00768, EC 2.6.1.16). Catalysed by glutamine---fructose-6-phosphate transaminase (isomerizing): glmS (CW732_01785).
2) D-Glucosamine 6-phosphate => alpha-D-Glucosamine 1-phosphate. Reaction R02060. No gene is listed for this step.
3) alpha-D-Glucosamine 1-phosphate => N-Acetyl-alpha-D-glucosamine 1-phosphate. Reaction R05332. No gene is listed for this step.
4) N-Acetyl-alpha-D-glucosamine 1-phosphate => UDP-N-acetyl-alpha-D-glucosamine. Reaction R00416. No gene is listed for this step.
5) UDP-N-acetyl-alpha-D-glucosamine => UDP-N-acetyl-3-(1-carboxyvinyl)-D-glucosamine. Phosphoenolpyruvate + UDP-N-acetyl-alpha-D-glucosamine <=> UDP-N-acetyl-3-(1-carboxyvinyl)-D-glucosamine + Orthophosphate (R00660, EC 2.5.1.7). Catalysed by UDP-N-acetylglucosamine 1-carboxyvinyltransferase: murA (CW732_09990).
6) UDP-N-acetyl-3-(1-carboxyvinyl)-D-glucosamine => UDP-N-acetylmuramate. UDP-N-acetylmuramate + NAD+ <=> UDP-N-acetyl-3-(1-carboxyvinyl)-D-glucosamine + NADH + H+ (R03191, EC 1.3.1.98). Catalysed by UDP-N-acetylmuramate dehydrogenase: CW732_07155. Alternatively: UDP-N-acetylmuramate + NADP+ <=> UDP-N-acetyl-3-(1-carboxyvinyl)-D-glucosamine + NADPH + H+ (R03192, EC 1.3.1.98). Catalysed by UDP-N-acetylmuramate dehydrogenase: CW732_07155.

Further reactions
  UDP-2-acetamido-2-deoxy-alpha-D-ribo-hex-3-uluronate => UDP-2-acetamido-3-amino-2,3-dideoxy-alpha-D-glucuronate. UDP-2-acetamido-2-deoxy-alpha-D-ribo-hex-3-uluronate + L-Glutamate <=> UDP-2-acetamido-3-amino-2,3-dideoxy-alpha-D-glucuronate + 2-Oxoglutarate (R10141, EC 2.6.1.98). Catalysed by UDP-2-acetamido-2-deoxy-ribo-hexuluronate aminotransferase: CW732_00290.
  1,6-Anhydro-N-acetyl-beta-muramate => N-Acetylmuramic acid 6-phosphate. ATP + 1,6-Anhydro-N-acetyl-beta-muramate + H2O <=> ADP + N-Acetylmuramic acid 6-phosphate (R12755, EC 2.7.1.170). Catalysed by anhydro-N-acetylmuramic acid kinase: CW732_19280.
  alpha-D-Glucose 6-phosphate => D-Glucose 1-phosphate. D-Glucose 1-phosphate <=> alpha-D-Glucose 6-phosphate (R00959, EC 5.4.2.2). Catalysed by phosphoglucomutase: CW732_16450.
  D-Glucose 1-phosphate => ADP-glucose. ATP + D-Glucose 1-phosphate <=> Diphosphate + ADP-glucose (R00948, EC 2.7.7.27). Catalysed by glucose-1-phosphate adenylyltransferase: CW732_14235.
  alpha-D-Glucose 6-phosphate <=> D-Fructose 6-phosphate (R13199, EC 5.3.1.9). Catalysed by glucose-6-phosphate isomerase: CW732_01665.
  UDP-L-arabinose <=> UDP-L-arabinofuranose (R09009, EC 5.4.99.9). Catalysed by UDP-galactopyranose mutase: glf.
  D-Fructose => D-Fructose 6-phosphate. ATP + D-Fructose <=> ADP + D-Fructose 6-phosphate (R00760, EC 2.7.1.4). Catalysed by fructokinase: CW732_13160.

Modules complete in this genome
  CMP-KDO biosynthesis, ribulose-5P => CMP-KDO (M00063)
  dTDP-L-Rha biosynthesis, Glc-1P => dTDP-L-Rha (M00793)
  UDP-GalNAcA biosynthesis, UDP-GlcNAc => UDP-GalNAcA (M01036)
  UDP-GlcA/GalA biosynthesis, UDP-Glc => UDP-GlcA => UDP-GalA (M00999)
  UDP-Galf biosynthesis, UDP-Glc => UDP-Galf (M01004)
  GDP-Man biosynthesis, Fru-6P => GDP-Man (M01000)
